TCA cycle in an organism or community that the file does not name
Subsystem of GCF_016458805.1 (allons42/eBiota), a genome-scale metabolic model of an organism or community that the file does not name. It holds 3 reactions and 4 genes.
The model file names no subsystems; reactions are grouped by the subsystem or pathway that their identifiers have in BiGG, VMH, KEGG or MetaCyc, so a group may be only a fragment of its pathway.

1. FRD5, EC 1.3.99.1
   Fumarate + Menaquinol 6 -> Succinate + Menaquinone 6  (cytosol)
   Genes: WP_124830114.1

2. Pyruvate dehydrogenase (dihydrolipoamide dehydrogenase) reversible (PDHcr), EC 1.8.1.4
   NAD+ + Dihydrolipoamide -> H+ + NADH + Lipoamide  (cytosol)
   Genes: WP_124825841.1 or WP_175752002.1

3. Oxoglutarate dehydrogenase (lipoamide) (AKGDa), EC 1.2.4.2
   2-Oxoglutarate + H+ + Lipoamide <-> CO2 + S Succinyldihydrolipoamide  (cytosol)
   Genes: WP_124825843.1